output_orthofinder_from_HS (PaulineGHG/aucomana): nucleoside and nucleotide degradation (archaea)
Organism: an organism or community that the file does not name
4 reactions and 3 genes.

1. purine nucleoside phosphorylase (ADENPHOSPHOR-RXN)
   adenosine + phosphate <=> adenine + α-D-ribose-1-phosphate  (cytosol)
   Genes: ECIAI1_4607

2. purine nucleoside phosphorylase (RXN0-5199)
   guanosine + phosphate <=> guanine + α-D-ribose-1-phosphate  (cytosol)
   Genes: ECIAI1_4607

3. uridine phosphorylase (URPHOS-RXN)
   phosphate + uridine <=> α-D-ribose-1-phosphate + uracil  (cytosol)
   Genes: ECIAI1_4026

4. uridine kinase (CYTIKIN-RXN)
   cytidine + ATP => CMP + ADP + H+  (cytosol)
   Genes: ECIAI1_2142